Cardiolipin Biosynthesis CL(14:0/18:0/18:1(11Z)/18:2(9Z,12Z)) (SMP0096714, PW097737)

Organism: Drosophila melanogaster
Category: Metabolite Pathway / Metabolic

Description:
Cardiolipin (CL) is an important component of the inner mitochondrial membrane where it constitutes about 20% of the total lipid composition. It is essential for the optimal function of numerous enzymes that are involved in mitochondrial energy metabolism (Wikipedia). Cardiolipin biosynthesis occurs mainly in the mitochondria, but there also exists an alternative synthesis route for CDP-diacylglycerol that takes place in the endoplasmic reticulum. This second route may supplement this pathway. All membrane-localized enzymes are coloured dark green in the image. First, dihydroxyacetone phosphate (or glycerone phosphate) from glycolysis is used by the cytosolic enzyme glycerol-3-phosphate dehydrogenase [NAD(+)] to synthesize sn-glycerol 3-phosphate. Second, the mitochondrial outer membrane enzyme glycerol-3-phosphate acyltransferase esterifies an acyl-group to the sn-1 position of sn-glycerol 3-phosphate to form 1-acyl-sn-glycerol 3-phosphate (lysophosphatidic acid or LPA). Third, the enzyme 1-acyl-sn-glycerol-3-phosphate acyltransferase converts LPA into phosphatidic acid (PA or 1,2-diacyl-sn-glycerol 3-phosphate) by esterifying an acyl-group to the sn-2 position of the glycerol backbone. PA is then transferred to the inner mitochondrial membrane to continue cardiolipin synthesis. Fourth, magnesium-dependent phosphatidate cytidylyltransferase catalyzes the conversion of PA into CDP-diacylglycerol. Fifth, CDP-diacylglycerol--glycerol-3-phosphate 3-phosphatidyltransferase synthesizes phosphatidylglycerophosphate (PGP). Sixth, phosphatidylglycerophosphatase and protein-tyrosine phosphatase dephosphorylates PGP to form phosphatidylglycerol (PG). Last, cardiolipin synthase catalyzes the synthesis of cardiolipin by transferring a phosphatidyl group from a second CDP-diacylglycerol to PG. It requires a divalent metal cation cofactor.

Reactions and transport:
1. NADH + Dihydroxyacetone phosphate + Hydrogen Ion => NAD + Glycerol 3-phosphate; catalyst: Glycerol-3-phosphate dehydrogenase [NAD(+)], cytoplasmic (Gpdh)
2. Tetradecanoyl-CoA + Glycerol 3-phosphate => Coenzyme A + LPA(14:0/0:0); catalyst: BcDNA.GH07066 (mino)
3. Stearoyl-CoA + LPA(14:0/0:0) => Coenzyme A + PA(14:0/18:0); catalyst: 1-acyl-sn-glycerol-3-phosphate acyltransferase (Agpat1)
4. Transport: PA(14:0/18:0) [Mitochondrial Outer Membrane] => PA(14:0/18:0) [Mitochondrial Inner Membrane]
5. Cytidine triphosphate + PA(14:0/18:0) => CDP-DG(14:0/18:0) + Pyrophosphate; catalyst: Phosphatidate cytidylyltransferase (CdsA-RA); EC 2.7.7.41
6. CDP-DG(14:0/18:0) + Glycerol 3-phosphate => Cytidine monophosphate + PGP(14:0/18:0); catalyst: CDP-diacylglycerol--glycerol-3-phosphate 3-phosphatidyltransferase (PL D); EC 2.7.8.5
7. Water + PGP(14:0/18:0) => PG(14:0/18:0) + Phosphate; catalyst: Phosphatidylglycerophosphatase and protein-tyrosine phosphatase 1 (PTPMT1)
8. CDP-DG(18:1(11Z)/18:2(9Z,12Z)) + PG(14:0/18:0) => Cytidine monophosphate + CL(14:0/18:0/18:1(11Z)/18:2(9Z,12Z)); catalyst: Probable cardiolipin synthase (CMP-forming) (CLS)

Linked pathways:
Glycolysis via Dihydroxyacetone phosphate

Proteins:
Phosphatidate cytidylyltransferase (CdsA-RA, B6IDT4); BcDNA.GH07066 (mino, Q9Y137); 1-acyl-sn-glycerol-3-phosphate acyltransferase (Agpat1, Q9VYJ4); Glycerol-3-phosphate dehydrogenase [NAD(+)], cytoplasmic (Gpdh, Q9VML0); CDP-diacylglycerol--glycerol-3-phosphate 3-phosphatidyltransferase (PL D, Q9VE36); Phosphatidylglycerophosphatase and protein-tyrosine phosphatase 1 (PTPMT1, Q9VCI6); Probable cardiolipin synthase (CMP-forming) (CLS, Q9VBN4)

Metabolites:
CDP-DG(14:0/18:0); CDP-DG(18:1(11Z)/18:2(9Z,12Z)); CL(14:0/18:0/18:1(11Z)/18:2(9Z,12Z)); Coenzyme A; Cytidine monophosphate; Cytidine triphosphate; Dihydroxyacetone phosphate; Glycerol 3-phosphate; Hydrogen Ion; LPA(14:0/0:0); NAD; NADH; PA(14:0/18:0); PG(14:0/18:0); PGP(14:0/18:0); Phosphate; Pyrophosphate; Stearoyl-CoA; Tetradecanoyl-CoA; Water

References:
PMID 21676256, PMID 22409430, PMID 21985965, PMID 10731132, PMID 12537568, PMID 12537572